AGORA2 Bacillus cereus Rock1 15: Vitamin B2 metabolism
Organism: Bacillus cereus Rock1 15
13 reactions and 21 genes.

1. 3,4-Dihydroxy-2-butanone-4-phosphate synthase, EC 4.1.99.12
   D-ribulose 5-phosphate(2-) → 3,4-dihydroxy-2-butanone 4-phosphate + Formate + H+  (cytosol)
   Genes: 526982.3.5293_6.peg

2. riboflavin synthase, EC 2.5.1.9
   4-(1-D-Ribitylamino)-5-aminouracil + 3,4-dihydroxy-2-butanone 4-phosphate → 6,7-Dimethyl-8-(1-D-ribityl)lumazine + 2 H2O + phosphate  (cytosol)
   Genes: 526982.3.5294_8.peg

3. riboflavin synthase, EC 2.5.1.9
   2 6,7-Dimethyl-8-(1-D-ribityl)lumazine → 4-(1-D-Ribitylamino)-5-aminouracil + Riboflavin  (cytosol)
   Genes: 526982.3.5292_10.peg

4. Riboflavin Kinase, EC 2.7.1.26
   ATP + Riboflavin → ADP + FMN + H+  (cytosol)
   Genes: 526982.3.4981_19_17.peg

5. FMN Adenylyltransferase, EC 2.7.7.2
   ATP + FMN + H+ → FAD + Diphosphate  (cytosol)
   Genes: 526982.3.4981_19_17.peg

6. diaminohydroxyphosphoribosylaminopryrimidine deaminase (25drapp), EC 3.5.4.26
   2,5-Diamino-6-(ribosylamino)-4-(3H)-pyrimidinone 5-phosphate + H2O + H+ → 5-Amino-6-(5-phosphoribosylamino)uracil + Ammonium  (cytosol)
   Genes: 526982.3."4498_2_5.peg or 526982.3.5291_2_5".peg

7. 5-amino-6-(5-phosphoribosylamino)uracil reductase, EC 1.1.1.193
   5-Amino-6-(5-phosphoribosylamino)uracil + H+ + NADPH → 5-Amino-6-(5-phosphoribitylamino)uracil + NADP+  (cytosol)
   Genes: 526982.3."4498_2_5.peg or 526982.3.5291_2_5".peg

8. pyrimidine phosphatase, EC 3.1.3.-
   5-Amino-6-(5-phosphoribitylamino)uracil + H2O → 4-(1-D-Ribitylamino)-5-aminouracil + phosphate  (cytosol)
   Genes: 526982.3.2267.peg

9. Ferroxidase, EC 1.16.3.1
   4 Fe2+ + 4 H+ + O2 → 4 Fe3+ + 2 H2O  (cytosol)
   Genes: BCERE0018_RS09205 or BCERE0018_RS24650

10. GTP cyclohydrolase II, EC 3.5.4.25
   GTP + 3 H2O → 2,5-Diamino-6-hydroxy-4-(5-phosphoribosylamino)-pyrimidine + Formate + 2 H+ + Diphosphate  (cytosol)
   Genes: 526982.3."4499.peg or 526982.3.5293_6".peg

11. diaminohydroxyphosphoribosylaminopyrimidine deaminase, EC 3.5.4.26
   2,5-Diamino-6-hydroxy-4-(5-phosphoribosylamino)-pyrimidine + H2O + H+ → 5-Amino-6-(5-phosphoribosylamino)uracil + Ammonium  (cytosol)
   Genes: (BCERE0018_RS15690 or BCERE0018_RS19580) and (BCERE0018_RS19580 or BCERE0018_RS15690)

12. GTP diphosphokinase, EC 2.7.6.5
   ATP + GTP → AMP + Guanosine 3-diphosphate 5-triphosphate + H+  (cytosol)
   Genes: BCERE0018_RS21085 or (BCERE0018_RS05535 or WP_000456230.1 or BCERE0018_RS20775 or WP_001081482.1 or WP_001262795.1)

13. 5-Nucleotidase (dTMP), EC 3.1.3.35, 3.1.3.5, 3.1.3.89
   H2O + NMN → phosphate + N-Ribosylnicotinamide  (cytosol)
   Genes: BCERE0018_RS19535 or BCERE0018_RS14530

Genes: 526982.3."4498_2_5.peg, 526982.3.5291_2_5".peg, 526982.3.5293_6.peg, BCERE0018_RS15690, BCERE0018_RS19580, BCERE0018_RS09205, BCERE0018_RS24650, 526982.3.4981_19_17.peg, 526982.3."4499.peg, 526982.3.5293_6".peg, BCERE0018_RS21085, BCERE0018_RS05535, WP_000456230.1, BCERE0018_RS20775, WP_001081482.1, WP_001262795.1, BCERE0018_RS19535, BCERE0018_RS14530, 526982.3.2267.peg, 526982.3.5294_8.peg, 526982.3.5292_10.peg